# Cardiolipin Biosynthesis CL(14:1(9Z)/14:1(11Z)/15:1(11Z)/23:1(11Z)) (SMP0009532, PW010390)

Organism: Saccharomyces cerevisiae
Category: Metabolite Pathway / Metabolic

## Reactions and transport
1. Hydrogen Ion + Glycerone phosphate + NADPH => NADP + Glycerol 3-phosphate
2. (2E)-Hexadecenoyl-CoA + Glycerol 3-phosphate => Coenzyme A + 1-palmitoylglycerol 3-phosphate; enzyme: Glycerol-3-phosphate O-acyltransferase (GPT2, SCT1)
3. Palmityl-CoA + 1-palmitoylglycerol 3-phosphate => Coenzyme A + PA(14:1(9Z)/14:1(11Z)); enzyme: oleoyl-CoA: lysophosphatidate acyltransferase (LOA1, ALE1, TGL4, SLC1, TGL5)
4. Transport: PA(14:1(9Z)/14:1(11Z)) [Endoplasmic Reticulum] => PA(14:1(9Z)/14:1(11Z)) [Mitochondrial Outer Membrane]; transporter: ERMES COMPLEX (MMM1, MDM12, MDM10, MDM34)
5. Transport: PA(14:1(9Z)/14:1(11Z)) [Mitochondrial Outer Membrane] => PA(14:1(9Z)/14:1(11Z)) [Inner Membrane]; transporter: Ups1/Mdm35p heterodimer (UPS1, MDM35)
6. Cytidine triphosphate + Hydrogen Ion + PA(14:1(9Z)/14:1(11Z)) => CDP-DG(14:1(9Z)/14:1(11Z)) + Pyrophosphate; enzyme: Phosphatidate cytidylyltransferase (CDS1, TAM41); EC 2.7.7.41
7. CDP-DG(14:1(9Z)/14:1(11Z)) + Glycerol 3-phosphate => Cytidine monophosphate + PGP(16:0/16:0) + Hydrogen Ion; enzyme: CDP-diacylglycerol--glycerol-3-phosphate 3-phosphatidyltransferase (PGS1); EC 2.7.8.5
8. Water + PGP(16:0/16:0) => PG(16:0/16:0) + Phosphate; enzyme: Phosphatidylglycerophosphatase GEP4, mitochondrial (GEP4); EC 3.1.3.27
9. CDP-DG(15:1(11Z)/23:1(11Z)) + PG(16:0/16:0) => Cytidine monophosphate + CL(14:1(9Z)/14:1(11Z)/15:1(11Z)/23:1(11Z)) + Hydrogen Ion; enzyme: Cardiolipin synthase (CMP-forming) (CRD1); EC 2.7.8.41
10. CL(14:1(9Z)/14:1(11Z)/15:1(11Z)/23:1(11Z)) => CL(14:1(9Z)/14:1(11Z)/15:1(11Z)/23:1(11Z)) (the change is not specified)
11. CL(14:1(9Z)/14:1(11Z)/15:1(11Z)/23:1(11Z)) => 1-MLCL(0:0/16:0/16:0/16:0); enzyme: lipase Cldp1 (CENPK1137D_3078)
12. 1-MLCL(0:0/16:0/16:0/16:0) => 2-MLCL(16:0/16:0/16:0/0:0)
13. 2-MLCL(16:0/16:0/16:0/0:0) => 2-MLCL(16:0/16:0/16:0/0:0) (the change is not specified)
14. 2-MLCL(16:0/16:0/16:0/0:0) => CL(14:1(9Z)/14:1(11Z)/15:1(11Z)/23:1(11Z)); enzyme: transacylase Taz1p (CENPK1137D_1833)

## Proteins
Glycerol-3-phosphate O-acyltransferase 2 (GPT2, P36148); Glycerol-3-phosphate O-acyltransferase 1 (SCT1, P32784); acyl-CoA:lyso-phospholipid acyltransferase (ALE1, Q08548); Probable 1-acyl-sn-glycerol-3-phosphate acyltransferase (SLC1, P33333); Lipase 4 (TGL4, P36165); Lysophosphatidic acid:oleoyl-CoA acyltransferase 1 (LOA1, Q06508); Lipase 5 (TGL5, Q12043); CDP-diacylglycerol--glycerol-3-phosphate 3-phosphatidyltransferase (PGS1, P25578); Phosphatidate cytidylyltransferase, mitochondrial (TAM41, P53230); Phosphatidylglycerophosphatase GEP4, mitochondrial (GEP4, P38812); Protein UPS1, mitochondrial (UPS1, Q05776); Mitochondrial distribution and morphology protein 34 (MDM34, P53083); Phosphatidate cytidylyltransferase (CDS1, P38221); Mitochondrial distribution and morphology protein 35 (MDM35, O60200); Maintenance of mitochondrial morphology protein 1 (MMM1, P41800); Mitochondrial distribution and morphology protein 10 (MDM10, P18409); Mitochondrial distribution and morphology protein 12 (MDM12, Q92328); Cardiolipin synthase (CMP-forming) (CRD1, Q07560); lipase Cldp1 (CENPK1137D_3078, N1P9W4); transacylase Taz1p (CENPK1137D_1833, N1NWI7)

## Metabolites
(2E)-Hexadecenoyl-CoA; 1-MLCL(0:0/16:0/16:0/16:0); 1-palmitoylglycerol 3-phosphate; 2-MLCL(16:0/16:0/16:0/0:0); CDP-DG(14:1(9Z)/14:1(11Z)); CDP-DG(15:1(11Z)/23:1(11Z)); CL(14:1(9Z)/14:1(11Z)/15:1(11Z)/23:1(11Z)); Coenzyme A; Cytidine monophosphate; Cytidine triphosphate; Glycerol 3-phosphate; Glycerone phosphate; Hydrogen Ion; NADP; NADPH; PA(14:1(9Z)/14:1(11Z)); PG(16:0/16:0); PGP(16:0/16:0); Palmityl-CoA; Phosphate; Pyrophosphate; Water

## Summary
The biosynthesis of cardiolipin (CL) begins in the endoplasmic reticulum. Glycerone phosphate interacts with an NADPH resulting in the release of NADP and glycerol 3-phosphate. Glycerol 3-phosphate reacts with glycerol-3-phosphate O-acyltransferase resulting in the release of 1-acyl-sn-glycerol 3-phosphate (lysophosphatidic acid or LysoPA). The resulting compound reacts with an acyl-CoA via lysophosphatidate acyltransferase, resulting in the release of a phosphatidic acid (PA or 1,2-diacyl-sn-glycerol 3-phosphate). Phosphatidic acid is transported to the mitochondrial outer membrane. Once in, it gets transported into the mitochondrial inner membrane. The phosphatidic acid reacts with cytidine triphosphate through a phosphatidate cytidyltransferase resulting in the release of a CDP-diacylglycerol (CDP-DG). The resulting compound reacts with a glycerol 3-phosphate through a CDP-diacylglycerol-glycerol-3-phosphate 3-phosphatidyltransferase resulting in the release of cytidine monophosphate and phosphatidylglycerophosphate (PGP). PGP reacts with phosphatidylglycerophosphatase GEP4 resulting in the release of phosphatidylglycerol (PG). PG reacts with a CDP-DG through a cardiolipin synthase resulting in the release of CL and cytidine monophosphate. Cardiolipin remodelling begins with the removal of an acyl chain to form 1-monolysocardiolipin (1-MLCL) via the lipase Cld1p. This is followed by the enzyme Taz1p transferring an acyl chain from a phospholipid (e.g. phosphatidylcholine) to reform cardiolipin.

## References
PMID 8196651, PMID 7961476, PMID 15210723, PMID 7476212, PMID 8789261, PMID 9169874, PMID 11544256, PMID 8196765, PMID 24374639, PMID 7608137, PMID 1332308, PMID 8972579, PMID 8203164